One subsystem of SRR9206088.asm1 (Gibbons-Lab/2021_microbiome_course_data), a genome-scale metabolic model of an organism or community that the file does not name: 3 reactions and 5 genes.
The model file names no subsystems; reactions are grouped by the subsystem or pathway that their identifiers have in BiGG, VMH, KEGG or MetaCyc, so a group may be only a fragment of its pathway.

- 2-Oxoglutarate + Coenzyme A + Oxidized ferredoxin => H+ + CO2 + Reduced ferredoxin + Succinyl-CoA in the cytosol. 2-oxoglutarate synthase (rev) (EC 1.2.7.3), encoded by k141_44_261 and k141_44_262.
- ATP + Bicarbonate + Pyruvate => ADP + H+ + Oxaloacetate + Phosphate in the cytosol. Pyruvate carboxylase (EC 6.4.1.1), encoded by k141_44_39.
- Dihydrolipoamide + Nicotinamide adenine dinucleotide => H+ + Lipoamide + Nicotinamide adenine dinucleotide - reduced in the cytosol. Pyruvate dehydrogenase (dihydrolipoamide dehydrogenase) reversible (EC 1.8.1.4), encoded by k141_17_37 or k141_62_172.

Genes: k141_44_261, k141_44_262, k141_44_39, k141_17_37, k141_62_172

Subsystem: TCA cycle